One subsystem of Lactobacillus plantarum strain FlyG9.2.5 (Tjmoutinho/Lactobacillus), a genome-scale metabolic model of Lactiplantibacillus plantarum: 15 reactions and 17 genes.
The model file names no subsystems; reactions are grouped by the subsystem or pathway that their identifiers have in BiGG, VMH, KEGG or MetaCyc, so a group may be only a fragment of its pathway.

1. 5-Amino-2-oxopentanoate:2-oxoglutarate aminotransferase, EC 2.6.1.9
   2-Oxoglutarate + L-histidinol-phosphate <-> L-Glutamate + imidazole acetol-phosphate  (cytosol)
   Genes: 1590_._611_._peg_._2117

2. N-Formimino-L-glutamate formiminohydrolase, EC 3.5.3.8
   L-Glutamate + Formamide -> H2O + N-Formimino-L-glutamate  (cytosol)
   Genes: 1590_._611_._peg_._2767

3. 5-Formiminotetrahydrofolate:L-glutamate N-formiminotransferase, EC 2.1.2.5
   L-Glutamate + 5-Formiminotetrahydrofolate <-> Tetrahydrofolate + N-Formimino-L-glutamate  (cytosol)
   Genes: 1590_._611_._peg_._1667 or 1590_._611_._peg_._1668

4. 1-(5-phospho-D-ribosyl)-ATP:diphosphate phospho-alpha-D-ribosyl-transferase, EC 2.4.2.17
   ATP + PRPP -> PPi + H+ + Phosphoribosyl-ATP  (cytosol)
   Genes: 1590_._611_._peg_._2127

5. Phosphoribosyl-ATP pyrophosphohydrolase, EC 3.6.1.31
   H2O + Phosphoribosyl-ATP -> PPi + 2 H+ + Phosphoribosyl-AMP  (cytosol)
   Genes: 1590_._611_._peg_._2118 and 1590_._611_._peg_._2119

6. 1-(5-phospho-D-ribosyl)-AMP 1,6-hydrolase, EC 3.5.4.19
   H2O + Phosphoribosyl-AMP <-> phosphoribosylformiminoaicar-phosphate  (cytosol)
   Genes: 1590_._611_._peg_._2118 and 1590_._611_._peg_._2119

7. N-(5'-Phospho-D-ribosylformimino)-5-amino-1- (5''-phospho-D-ribosyl)-4-imidazolecarboxamide ketol-isomerase, EC 5.3.1.16
   H+ + phosphoribosylformiminoaicar-phosphate <-> phosphoribulosylformimino-AICAR-phosphate  (cytosol)
   Genes: 1590_._611_._peg_._2121

8. Imidazole-glycerol-3-phosphate synthase, EC 2.4.2.-, 4.1.3.-, 4.3.2.10
   L-Glutamine + phosphoribulosylformimino-AICAR-phosphate -> L-Glutamate + 2 H+ + D-erythro-imidazol-glycerol-phosphate + AICAR  (cytosol)
   Genes: 1590_._611_._peg_._2120

9. D-erythro-1-(Imidazol-4-yl)glycerol 3-phosphate hydro-lyase, EC 4.2.1.19
   D-erythro-imidazol-glycerol-phosphate -> H2O + imidazole acetol-phosphate  (cytosol)
   Genes: 1590_._611_._peg_._2123 or 1590_._611_._peg_._1492

10. L-Histidinol-phosphate phosphohydrolase, EC 3.1.3.15
   H2O + L-histidinol-phosphate -> Phosphate + L-Histidinol  (cytosol)
   Genes: 1590_._611_._peg_._2128

11. L-Histidinol:NAD+ oxidoreductase, EC 1.1.1.23
   NAD + L-Histidinol <-> NADH + H+ + L-Histidinal  (cytosol)
   Genes: (1590_._611_._peg_._2124 or 1590_._611_._peg_._2125) or (1590_._611_._peg_._2124 or 1590_._611_._peg_._2125)

12. L-Histidinal:NAD+ oxidoreductase, EC 1.1.1.23
   H2O + NAD + L-Histidinal -> NADH + 2 H+ + L-Histidine  (cytosol)
   Genes: (1590_._611_._peg_._2124 or 1590_._611_._peg_._2125) or (1590_._611_._peg_._2124 or 1590_._611_._peg_._2125)

13. beta-Alanyl-N(pai)-methyl-L-histidine hydrolase, EC 3.4.13.20, 3.4.13.5
   H2O + Anserine <-> beta-Alanine + 1-Methylhistidine  (cytosol)
   Genes: 1590_._611_._peg_._1950

14. N-Formyl-L-aspartate amidohydrolase, EC 3.5.1.15, 3.5.1.8
   H2O + N-Formyl-L-aspartate <-> L-Aspartate + Formate  (cytosol)
   Genes: 1590_._611_._peg_._2379

15. Imidazole acetaldehyde:NAD+ oxidoreductase, EC 1.2.1.3
   H2O + NAD + Imidazole acetaldehyde -> NADH + 2 H+ + 4-Imidazoleacetate  (cytosol)
   Genes: 1590_._611_._peg_._2627

Genes: 1590_._611_._peg_._2117, 1590_._611_._peg_._2127, 1590_._611_._peg_._2128, 1590_._611_._peg_._2124, 1590_._611_._peg_._2125, 1590_._611_._peg_._2118, 1590_._611_._peg_._2119, 1590_._611_._peg_._1950, 1590_._611_._peg_._2121, 1590_._611_._peg_._2379, 1590_._611_._peg_._2120, 1590_._611_._peg_._2627, 1590_._611_._peg_._2767, 1590_._611_._peg_._2123, 1590_._611_._peg_._1492, 1590_._611_._peg_._1667, 1590_._611_._peg_._1668

Subsystem: Histidine metabolism